One subsystem of 119856.8 (emmamglass/Bacterial_Pathogens_GENRE_Database), a genome-scale metabolic model of Francisella tularensis subsp. tularensis: 4 reactions and 5 genes.
The model file names no subsystems; reactions are grouped by the subsystem or pathway that their identifiers have in BiGG, VMH, KEGG or MetaCyc, so a group may be only a fragment of its pathway.
The model names genes by KEGG entries, such as ftd:AS84_291. These are probably homologs, not this organism's own genes.

1. 3,4-Dihydroxyphenylglycolaldehyde Reductase, EC 1.1.1.1
   3,4-Dihydroxymandelaldehyde + NADH + H+ ⇌ 3,4-Dihydroxyphenylethyleneglycol + NAD  (cytosol)
   Genes: ftd:AS84_291 or efa:EF0111

2. 3-Fumarylpyruvate Fumarylhydrolase, EC 3.7.1.-, 3.7.1.20, 3.7.1.5
   3-Fumarylpyruvate + H2O → Fumarate + Pyruvate + H+  (cytosol)
   Genes: aswu:HUW51_13045

3. Gentisate:oxygen 1,2-oxidoreductase (decyclizing), EC 1.13.11.4
   Gentisate + O2 → Maleylpyruvate + H+  (cytosol)
   Genes: are:AL755_09490

4. 5-Carboxymethyl-2-Hydroxymuconate Delta2,Delta4-2-Oxo,Delta3-Isomerase, EC 5.3.3.10
   5-Carboxymethyl-2-hydroxymuconate ⇌ 5-Carboxy-2-oxohept-3-enedioate  (cytosol)
   Genes: nba:CUN60_02350

Subsystem: Tyrosine metabolism